Histidine metabolism in Salmonella enterica subsp enterica serovar Enteritidis str 2010 1237
Subsystem of AGORA2 Salmonella enterica subsp enterica serovar Enteritidis str 2010 1237, a genome-scale metabolic model of Salmonella enterica subsp enterica serovar Enteritidis str 2010 1237, version 2.01. It holds 17 reactions and 15 genes.

reaction | equation | compartment | EC | gene rule | PMID
ATP phosphoribosyltransferase | ATP + 5-Phospho-alpha-D-ribose 1-diphosphate → Diphosphate + 1-(5-Phosphoribosyl)-ATP | cytosol | 2.4.2.17 | 1179780.3.2741_1.peg | -
phosphoribosyl-ATP pyrophosphatase | H2O + 1-(5-Phosphoribosyl)-ATP → H+ + Diphosphate + 1-(5-Phosphoribosyl)-AMP | cytosol | 3.6.1.31 | 1179780.3.2748_5_4.peg | -
phosphoribosyl-AMP cyclohydrolase | H2O + 1-(5-Phosphoribosyl)-AMP → 1-(5-Phosphoribosyl)-5-[(5-phosphoribosylamino)methylideneamino]imidazole-4-carboxamide | cytosol | 3.5.4.19 | 1179780.3.2748_5_4.peg | -
1-(5-phosphoribosyl)-5-[(5-phosphoribosylamino)methylideneamino)imidazole-4-carboxamide isomerase | 1-(5-Phosphoribosyl)-5-[(5-phosphoribosylamino)methylideneamino]imidazole-4-carboxamide ⇌ 5-[(5-phospho-1-deoxyribulos-1-ylamino)methylideneamino]-1-(5-phosphoribosyl)imidazole-4-carboxamide | cytosol | 5.3.1.16 | 1179780.3.2746_6.peg | -
Imidazole-glycerol-3-phosphate synthase | L-glutamine + 5-[(5-phospho-1-deoxyribulos-1-ylamino)methylideneamino]-1-(5-phosphoribosyl)imidazole-4-carboxamide → 5-Amino-1-(5-Phospho-D-ribosyl)imidazole-4-carboxamide + D-erythro-1-(Imidazol-4-yl)glycerol 3-phosphate + L-glutamate + H+ | cytosol | 2.4.2.- | 1179780.3.2745_7.peg | -
imidazoleglycerol-phosphate dehydratase | D-erythro-1-(Imidazol-4-yl)glycerol 3-phosphate → H2O + 3-(Imidazol-4-yl)-2-oxopropyl phosphate | cytosol | 4.2.1.19 | 1179780.3.2744_11_8.peg | -
Histidinol-phosphate aminotransferase (EC 2.6.1.9) | 2-Oxoglutarate + L-Histidinol phosphate ⇌ L-glutamate + 3-(Imidazol-4-yl)-2-oxopropyl phosphate | cytosol | 2.6.1.9 | 1179780.3.2743_9.peg | -
histidinol-phosphatase | H2O + L-Histidinol phosphate → L-Histidinol + phosphate | cytosol | 3.1.3.15 | 1179780.3.2744_11_8.peg | -
histidinol dehydrogenase | H2O + L-Histidinol + 2 NAD+ → 3 H+ + L-histidine + 2 NADH | cytosol | 1.1.1.23 | 1179780.3.2742_15.peg | -
Histidase | L-histidine → Ammonium + Urocanate | cytosol | 4.3.1.3 | YOU_RS0110445 | -
Urocanase | H2O + Urocanate → 4-Imidazolone-5-propanoate | cytosol | 4.2.1.49 | YOU_RS0110440 | -
Imidazolonepropionase | 4-Imidazolone-5-propanoate + H2O → N-Formimidoyl-L-glutamate + H+ | cytosol | 3.5.2.7 | YOU_RS0110425 | -
formimidoylglutamase | N-Formimidoyl-L-glutamate + H2O + H+ → Formamide + L-glutamate | cytosol | 3.5.3.8 | YOU_RS0110430 | -
L-histidinol:NAD+ oxidoreductase | L-Histidinol + NAD+ ⇌ H+ + L-Histidinal + NADH | cytosol | - | YOU_RS0113650 | -
L-histidinal:NAD+ oxidoreductase | H2O + L-Histidinal + NAD+ → 2 H+ + L-histidine + NADH | cytosol | - | YOU_RS0113650 | -
Imidazole Acetaldeyde Dehydrogenase | H2O + imidazole-4-acetaldehyde + NAD+ → 2 H+ + imidazol-4-ylacetate + NADH | cytosol | 1.2.1.3 | YOU_RS0108435 | -
iad[c] amidohydrolase | H2O + Indole-3-acetamide → indole-3-acetate + Ammonium | cytosol | 3.5.1.4 | YOU_RS0102170 or YOU_RS0100560 | -

Genes: 1179780.3.2741_1.peg, YOU_RS0110430, YOU_RS0110445, 1179780.3.2742_15.peg, YOU_RS0113650, 1179780.3.2744_11_8.peg, 1179780.3.2743_9.peg, 1179780.3.2745_7.peg, YOU_RS0108435, YOU_RS0102170, YOU_RS0100560, YOU_RS0110425, 1179780.3.2748_5_4.peg, 1179780.3.2746_6.peg, YOU_RS0110440